# De Novo Triacylglycerol Biosynthesis TG(15:0/14:1(9Z)/22:0) (PW169467)

Organism: Rattus norvegicus
Category: Metabolic
Propagated by homology from PW017980

## Reactions among these elements
1. Dihydroxyacetone phosphate + NADH => Glycerol 3-phosphate + NAD; catalyst: Glycerol-3-phosphate dehydrogenase [NAD(+)], cytoplasmic
2. Pentadecanoyl-CoA + Glycerol 3-phosphate => Coenzyme A + LysoPA(15:0/0:0); catalyst: Glycerol-3-phosphate acyltransferase (Gpat2), glycerol-3-phosphate acyltransferase
3. LysoPA(15:0/0:0) + Myristoleoyl-CoA => Coenzyme A + PA(15:0/14:1(9Z)); catalyst: 1-Acyl-sn-glycerol-3-phosphate acyltransferase
4. PA(15:0/14:1(9Z)) + Water => DG(15:0/14:1(9Z)/0:0) + Phosphate; catalyst: Phosphatidate phosphatase
5. DG(15:0/14:1(9Z)/0:0) + Docosanoyl-CoA => TG(15:0/14:1(9Z)/22:0) + Coenzyme A; catalyst: Diacylglycerol O-acyltransferase

## Proteins
Glycerol-3-phosphate dehydrogenase [NAD(+)], cytoplasmic (Gpd1, Q5I0F4)

## Metabolites
Coenzyme A; DG(15:0/14:1(9Z)/0:0); Dihydroxyacetone phosphate; Docosanoyl-CoA; Glycerol 3-phosphate; Hydrogen Ion; LysoPA(15:0/0:0); Myristoleoyl-CoA; NAD; NADH; PA(15:0/14:1(9Z)); Pentadecanoyl-CoA; Phosphate; TG(15:0/14:1(9Z)/22:0); Water

## Summary
A triglyceride (TG, triacylglycerol, TAG, or triacylglyceride) is an ester derived from glycerol and three fatty acids. Triglycerides are the main constituents of body fat in humans and other animals, as well as vegetable fat. They are also present in the blood to enable the bidirectional transference of adipose fat and blood glucose from the liver, and are a major component of human skin oils. (Wikipedia) De novo biosynthesis of triglycerides is also known as the phosphatidic acid pathway, and it is mainly associated with the liver and adipose tissue. All membrane-localized enzymes are coloured dark green in the image. First, dihydroxyacetone phosphate (or glycerone phosphate) from glycolysis is used by the cytosolic enzyme glycerol-3-phosphate dehydrogenase [NAD(+)] to synthesize sn-glycerol 3-phosphate. Second, the mitochondrial outer membrane enzyme glycerol-3-phosphate acyltransferase esterifies an acyl-group to the sn-1 position of sn-glycerol 3-phosphate to form 1-acyl-sn-glycerol 3-phosphate (lysophosphatidic acid or LPA). The next three steps are localized to the endoplasmic reticulum membrane. The enzyme 1-acyl-sn-glycerol-3-phosphate acyltransferase converts LPA into phosphatidic acid (1,2-diacyl-sn-glycerol 3-phosphate) by esterifying an acyl-group to the sn-2 position of the glycerol backbone. Next, magnesium-dependent phosphatidate phosphatase catalyzes the conversion of phosphatidic acid into diacylglycerol. Last, the enzyme diacylglycerol O-acyltransferase synthesizes triacylglycerol from diacylglycerol and a fatty acyl-CoA.